SRR9274669.asm1 (Gibbons-Lab/2021_microbiome_course_data): Heavy Metal Tolerance
Organism: an organism or community that the file does not name
4 reactions and 3 genes.
The model file names no subsystems; reactions are grouped by the subsystem or pathway that their identifiers have in BiGG, VMH, KEGG or MetaCyc, so a group may be only a fragment of its pathway.

1. Cadmium  Cd2  transport out via proton antiport  cytosolexternal
   Cadmium [cytosol] + H+ [periplasm] -> Cadmium [extracellular space] + H+ [cytosol]
   Genes: k141_142_12 and k141_190_48 and k141_190_49

2. Cadmium  Cd2  transport out via proton antiport  periplasmexternal
   Cadmium [periplasm] + H+ [periplasm] -> Cadmium [extracellular space] + H+ [cytosol]
   Genes: k141_142_12 and k141_190_48 and k141_190_49

3. Zinc  Zn2  transport out via proton antiport  cytosolexternal
   H+ [periplasm] + Zinc [cytosol] -> H+ [cytosol] + Zinc [extracellular space]
   Genes: k141_142_12 and k141_190_48 and k141_190_49

4. Zinc  Zn2  transport out via proton antiport  periplasmexternal
   H+ [periplasm] + Zinc [periplasm] -> H+ [cytosol] + Zinc [extracellular space]
   Genes: k141_142_12 and k141_190_48 and k141_190_49

Genes: k141_142_12, k141_190_48, k141_190_49